Biosynthesis of secondary metabolites - Purpureocillium takamizusanense (part 2 of 3)
KEGG pathway ptkz01110
Organism: Purpureocillium takamizusanense (Eukaryotes > Fungi > Ascomycetes > Sordariomycetes)
Projected from a reference pathway through KEGG orthologs, so not all of it need apply to this organism.

Neurosporaxanthin biosynthesis, fungi, lycopene => neurosporaxanthin (module M01042, partly present):
3) Torulene <=> 4'-Apo-beta,psi-caroten-4'-al. Torulene + Oxygen <=> 4'-Apo-beta,psi-caroten-4'-al + 3-Methyl-2-butenal (R09782, EC 1.13.11.59). Catalysed by torulene dioxygenase: JDV02_002040.
4) 4'-Apo-beta,psi-caroten-4'-al <=> Neurosporaxanthin. 4'-Apo-beta,psi-caroten-4'-al + NAD+ + H2O <=> Neurosporaxanthin + NADH + H+ (R09783, EC 1.2.1.82). Catalysed by beta-apo-4'-carotenal oxygenase: HFD1 (JDV02_006758).

Further reactions:
- Cycloartenol <=> 24-Methylidenecycloartanol. Cycloartenol + S-Adenosyl-L-methionine <=> 24-Methylidenecycloartanol + S-Adenosyl-L-homocysteine (R07481, EC 2.1.1.41). Catalysed by sterol 24-C-methyltransferase: ERG6_1, ERG6_2.
- Obtusifoliol <=> 4alpha-Methyl-5alpha-ergosta-8,14,24(28)-trien-3beta-ol. Obtusifoliol + 3 [Reduced NADPH---hemoprotein reductase] + 3 Oxygen <=> 4alpha-Methyl-5alpha-ergosta-8,14,24(28)-trien-3beta-ol + Formate + 3 [Oxidized NADPH---hemoprotein reductase] + 4 H2O (R05731, EC 1.14.14.154). Catalysed by sterol 14alpha-demethylase: ERG11_1, ERG11_2.
- 4alpha-Methyl-5alpha-ergosta-8,14,24(28)-trien-3beta-ol <=> 4alpha-Methylfecosterol. 4alpha-Methyl-5alpha-ergosta-8,14,24(28)-trien-3beta-ol + NADPH + H+ <=> 4alpha-Methylfecosterol + NADP+ (R07483, EC 1.3.1.70). Catalysed by Delta14-sterol reductase: ERG24_1, ERG24_2.
- 4alpha-Methylfecosterol <=> 24-Methylenelophenol (R07484, EC 5.3.3.5). Catalysed by cholestenol Delta-isomerase: JDV02_003897, JDV02_007453, JDV02_009663.
- Delta7-Avenasterol <=> 5-Dehydroavenasterol. Delta7-Avenasterol + 2 Ferrocytochrome b5 + Oxygen + 2 H+ <=> 5-Dehydroavenasterol + 2 Ferricytochrome b5 + 2 H2O (R07486, EC 1.14.19.20). Catalysed by Delta7-sterol 5-desaturase: ERG3_1, ERG3_2.
- Malonyl-CoA <=> Norsolorinic acid anthrone. 7 Malonyl-CoA + Hexanoyl-[acp] <=> 7 CoA + Norsolorinic acid anthrone + Acyl-carrier protein + 7 CO2 + 2 H2O (R10239, EC 2.3.1.221). Catalysed by noranthrone synthase: JDV02_010040.
- Versiconal hemiacetal acetate <=> Versiconal. Versiconal hemiacetal acetate + H2O <=> Versiconal + Acetate (R10401, EC 3.1.1.94). Catalysed by versiconal hemiacetal acetate esterase: JDV02_003531.
- 3-Oxo-OPC8-CoA <=> OPC6-CoA. OPC6-CoA + Acetyl-CoA <=> CoA + 3-Oxo-OPC8-CoA (R07891, EC 2.3.1.16). Catalysed by acetyl-CoA acyltransferase 1: JDV02_002346, POT1, JDV02_008614.
- 3-Oxo-OPC6-CoA <=> OPC4-CoA. OPC4-CoA + Acetyl-CoA <=> CoA + 3-Oxo-OPC6-CoA (R07895, EC 2.3.1.16). Catalysed by acetyl-CoA acyltransferase 1: JDV02_002346, POT1, JDV02_008614.
- 3-Oxo-OPC4-CoA <=> (+)-7-Isojasmonic acid CoA. (+)-7-Isojasmonic acid CoA + Acetyl-CoA <=> CoA + 3-Oxo-OPC4-CoA (R07899, EC 2.3.1.16). Catalysed by acetyl-CoA acyltransferase 1: JDV02_002346, POT1, JDV02_008614.
- L-Phenylalanine <=> trans-Cinnamate. L-Phenylalanine <=> trans-Cinnamate + Ammonia (R00697, EC 4.3.1.24). Catalysed by phenylalanine ammonia-lyase: JDV02_004488.
- ent-Kaurene <=> Kaur-16-en-18-ol. ent-Kaurene + [Reduced NADPH---hemoprotein reductase] + Oxygen <=> Kaur-16-en-18-ol + [Oxidized NADPH---hemoprotein reductase] + H2O (R06291, EC 1.14.14.86). Catalysed by ent-kaurene oxidase: JDV02_001878.
- Kaur-16-en-18-ol <=> Kaur-16-en-18-al. Kaur-16-en-18-ol + [Reduced NADPH---hemoprotein reductase] + Oxygen <=> Kaur-16-en-18-al + [Oxidized NADPH---hemoprotein reductase] + 2 H2O (R06292, EC 1.14.14.86). Catalysed by ent-kaurene oxidase: JDV02_001878.
- Kaur-16-en-18-al <=> Kaur-16-en-18-oic acid. Kaur-16-en-18-al + [Reduced NADPH---hemoprotein reductase] + Oxygen <=> Kaur-16-en-18-oic acid + [Oxidized NADPH---hemoprotein reductase] + H2O (R06293, EC 1.14.14.86). Catalysed by ent-kaurene oxidase: JDV02_001878.
- L-Glutamate <=> L-Glutamyl-tRNA(Glu). tRNA(Glu) + L-Glutamate + ATP <=> L-Glutamyl-tRNA(Glu) + Diphosphate + AMP (R05578, EC 6.1.1.17). Catalysed by glutamyl-tRNA synthetase: MSE1 (JDV02_003617), JDV02_004785.
- 4-Hydroxybenzoate + all-trans-Polyprenyl diphosphate <=> 4-Hydroxy-3-polyprenylbenzoate. all-trans-Polyprenyl diphosphate + 4-Hydroxybenzoate <=> 4-Hydroxy-3-polyprenylbenzoate + Diphosphate (R05000, EC 2.5.1.39). Catalysed by 4-hydroxybenzoate polyprenyltransferase: COQ2 (JDV02_005906).
- 2-Methoxy-6-all-trans-polyprenyl-1,4-benzoquinol <=> 5-Methoxy-2-methyl-3-(all-trans-polyprenyl)benzene-1,4-diol. S-Adenosyl-L-methionine + 2-Methoxy-6-all-trans-polyprenyl-1,4-benzoquinol <=> S-Adenosyl-L-homocysteine + 5-Methoxy-2-methyl-3-(all-trans-polyprenyl)benzene-1,4-diol (R09737, EC 2.1.1.201). Catalysed by 2-methoxy-6-polyprenyl-1,4-benzoquinol methylase: COQ5 (JDV02_004389).
- 5-Methoxy-2-methyl-3-(all-trans-polyprenyl)benzene-1,4-diol <=> 3-Demethylubiquinol. 5-Methoxy-2-methyl-3-(all-trans-polyprenyl)benzene-1,4-diol + Reduced acceptor + Oxygen <=> 3-Demethylubiquinol + Acceptor + H2O (R12067, EC 1.14.99.60). Catalysed by 3-demethoxyubiquinol 3-hydroxylase: COQ7 (JDV02_002321).
- D-Fructose 6-phosphate <=> D-Mannose 6-phosphate. D-Mannose 6-phosphate <=> D-Fructose 6-phosphate (R00772, EC 5.3.1.8). Catalysed by mannose-6-phosphate isomerase: PMI1 (JDV02_007252).
- D-Mannose 6-phosphate <=> D-Mannose 1-phosphate (R01818, EC 5.4.2.8). Catalysed by phosphomannomutase: PMM1 (JDV02_001165).
- D-Mannose 1-phosphate <=> GDP-mannose. GTP + D-Mannose 1-phosphate <=> Diphosphate + GDP-mannose (R00885, EC 2.7.7.13). Catalysed by mannose-1-phosphate guanylyltransferase: JDV02_004292, MPG1 (JDV02_004637).
- L-Methionine <=> S-Adenosyl-L-methionine. Orthophosphate + Diphosphate + S-Adenosyl-L-methionine <=> ATP + L-Methionine + H2O (R00177, EC 2.5.1.6). Catalysed by S-adenosylmethionine synthetase: SAM2 (JDV02_001313).
- L-Tryptophan <=> Tryptamine. L-Tryptophan <=> Tryptamine + CO2 (R00685, EC 4.1.1.105, 4.1.1.28). Catalysed by aromatic-L-amino-acid/L-tryptophan decarboxylase: JDV02_007916.
- Amylose <=> Starch (R02110, EC 2.4.1.18). Catalysed by 1,4-alpha-glucan branching enzyme: GLC3 (JDV02_002668).
- 4-(3-Methylbut-2-enyl)-L-tryptophan <=> 4-Dimethylallyl-L-abrine. 4-(3-Methylbut-2-enyl)-L-tryptophan + S-Adenosyl-L-methionine <=> 4-Dimethylallyl-L-abrine + S-Adenosyl-L-homocysteine (R10166, EC 2.1.1.261). Catalysed by 4-dimethylallyltryptophan N-methyltransferase: EGT1_1 (JDV02_003061).
- L-Arogenate <=> L-Phenylalanine. L-Arogenate <=> L-Phenylalanine + H2O + CO2 (R00691, EC 4.2.1.51). Catalysed by prephenate dehydratase: PHA2.
- O-Acetyl-L-serine + Hydrogen sulfide <=> L-Cysteine. O-Acetyl-L-serine + Hydrogen sulfide <=> L-Cysteine + Acetate (R00897, EC 2.5.1.47). Catalysed by cysteine synthase: CYS17 (JDV02_000875), cys12 (JDV02_009363); O-acetylhomoserine/O-acetylserine sulfhydrylase: MET15_1 (JDV02_006444).
- 3-Dehydroshikimate <=> 3,4-Dihydroxybenzoate. 3-Dehydroshikimate <=> 3,4-Dihydroxybenzoate + H2O (R01627, EC 4.2.1.118). Catalysed by 3-dehydroshikimate dehydratase: JDV02_003519.
- L-Histidine => Hercynine. L-Histidine + 3 S-Adenosyl-L-methionine + H+ <=> Hercynine + 3 S-Adenosyl-L-homocysteine (R01169, EC 2.1.1.44). Catalysed by L-histidine Nalpha-methyltransferase / hercynylcysteine S-oxide synthase: EGT1_2 (JDV02_003062).
- trans,trans-Farnesyl diphosphate <=> ditrans,polycis-Polyprenyl diphosphate. trans,trans-Farnesyl diphosphate + n Isopentenyl diphosphate <=> ditrans,polycis-Polyprenyl diphosphate + n Diphosphate (R05556, EC 2.5.1.87). Catalysed by ditrans,polycis-polyprenyl diphosphate synthase: RER2 (JDV02_006275); dehydrodolichyl diphosphate syntase complex subunit NUS1: JDV02_001689.
- trans,trans-Farnesyl diphosphate <=> all-trans-Hexaprenyl diphosphate. trans,trans-Farnesyl diphosphate + 3 Isopentenyl diphosphate <=> all-trans-Hexaprenyl diphosphate + 3 Diphosphate (R09245, EC 2.5.1.83). Catalysed by hexaprenyl diphosphate synthase: COQ1 (JDV02_003904).
- trans,trans-Farnesyl diphosphate <=> S-Farnesyl protein. trans,trans-Farnesyl diphosphate + Protein-cysteine <=> S-Farnesyl protein + Diphosphate (R09844, EC 2.5.1.58). Catalysed by protein farnesyltransferase subunit beta: RAM1 (JDV02_008414); protein farnesyltransferase/geranylgeranyltransferase type-1 subunit alpha: HAT1_2 (JDV02_005796).
- S-Farnesyl protein <=> Protein C-terminal S-farnesyl-L-cysteine. S-Farnesyl protein + H2O <=> Protein C-terminal S-farnesyl-L-cysteine + Peptide (R09845, EC 3.4.24.84). Catalysed by STE24 endopeptidase: STE24 (JDV02_005826); intramembrane prenyl-peptidase: RCE1 (JDV02_002706).
- Protein C-terminal S-farnesyl-L-cysteine <=> Protein C-terminal S-farnesyl-L-cysteine methyl ester. S-Adenosyl-L-methionine + Protein C-terminal S-farnesyl-L-cysteine <=> S-Adenosyl-L-homocysteine + Protein C-terminal S-farnesyl-L-cysteine methyl ester (R04496, EC 2.1.1.100). Catalysed by protein-S-isoprenylcysteine O-methyltransferase: STE14 (JDV02_000725).
- Farnesylcysteine <=> 2-trans,6-trans-Farnesal. Farnesylcysteine + Oxygen + H2O <=> 2-trans,6-trans-Farnesal + L-Cysteine + Hydrogen peroxide (R09562, EC 1.8.3.5, 1.8.3.6). Catalysed by prenylcysteine oxidase / farnesylcysteine lyase: JDV02_003857.
- Lanosterol <=> 4,4-Dimethyl-5alpha-cholesta-8,14,24-trien-3beta-ol. Lanosterol + 6 Reduced ferredoxin + 6 H+ + 3 Oxygen <=> 4,4-Dimethyl-5alpha-cholesta-8,14,24-trien-3beta-ol + Formate + 6 Oxidized ferredoxin + 4 H2O (R12323, EC 1.14.15.36). Catalysed by sterol 14alpha-demethylase: ERG11_1, ERG11_2.
- Acyl-carrier protein + Malonyl-CoA <=> Malonyl-[acyl-carrier protein]. Malonyl-CoA + Acyl-carrier protein <=> CoA + Malonyl-[acyl-carrier protein] (R01626, EC 2.3.1.39). Catalysed by [acyl-carrier-protein] S-malonyltransferase: MCT1 (JDV02_006754).
- Acetyl-CoA + Oxaloacetate <=> Citrate. ATP + Citrate + CoA <=> ADP + Orthophosphate + Acetyl-CoA + Oxaloacetate (R00352, EC 2.3.3.8). Catalysed by ATP citrate (pro-S)-lyase: acl1 (JDV02_006053), acl2 (JDV02_006054).
- Acetyl-CoA <=> Malonyl-CoA. ATP + Acetyl-CoA + HCO3- <=> ADP + Orthophosphate + Malonyl-CoA (R00742, EC 6.4.1.2). Catalysed by acetyl-CoA carboxylase / biotin carboxylase 1: ACC1 (JDV02_005528).
- Acetaldehyde <=> Acetate. Acetaldehyde + NAD+ + H2O <=> Acetate + NADH + H+ (R00710, EC 1.2.1.3). Catalysed by aldehyde dehydrogenase (NAD+): JDV02_000098, JDV02_002801, ALD5 (JDV02_006361), ALD2_1 (JDV02_006543), ALD2_3 (JDV02_010586).
- Acetate <=> Acetyl-CoA. ATP + Acetate + CoA <=> AMP + Diphosphate + Acetyl-CoA (R00235, EC 6.2.1.1). Catalysed by acetyl-CoA synthetase: ACS2 (JDV02_006232).
- Propanoyl-CoA + Acetyl-CoA <=> 2-Methylacetoacetyl-CoA. Propanoyl-CoA + Acetyl-CoA <=> CoA + 2-Methylacetoacetyl-CoA (R00927, EC 2.3.1.16). Catalysed by acetyl-CoA acyltransferase 1: JDV02_002346, POT1, JDV02_008614.
- cis-beta-D-Glucosyl-2-hydroxycinnamate <=> cis-2-Hydroxycinnamate. cis-beta-D-Glucosyl-2-hydroxycinnamate + H2O <=> cis-2-Hydroxycinnamate + D-Glucose (R04998, EC 3.2.1.21). Catalysed by beta-glucosidase: JDV02_000846, JDV02_008706; beta-glucosidase: BGL4 (JDV02_000558), BGL1 (JDV02_002037), JDV02_002302, JDV02_003002, CEL3B (JDV02_005340).
- Very-long-chain acyl-CoA + Malonyl-CoA <=> Very-long-chain 3-oxoacyl-CoA. Very-long-chain acyl-CoA + Malonyl-CoA <=> Very-long-chain 3-oxoacyl-CoA + CO2 + CoA (R10825, EC 2.3.1.199). Catalysed by fatty acid elongase 3: ELO2 (JDV02_005140).
- Malonyl-CoA <=> Dodecanoyl-[acyl-carrier protein]. Malonyl-CoA + Acetyl-CoA <=> Dodecanoyl-[acyl-carrier protein] (R11671). Catalysed by 3-oxoacyl-[acyl-carrier protein] reductase: JDV02_000570, JDV02_005342, JDV02_009635; [acyl-carrier-protein] S-malonyltransferase: MCT1.
- 4-Hydroxybenzoate + all-trans-Nonaprenyl diphosphate <=> 3-Nonaprenyl-4-hydroxybenzoate. all-trans-Nonaprenyl diphosphate + 4-Hydroxybenzoate <=> Diphosphate + 3-Nonaprenyl-4-hydroxybenzoate (R07273, EC 2.5.1.39). Catalysed by 4-hydroxybenzoate polyprenyltransferase: COQ2.
- L-Aspartate <=> Oxaloacetate. L-Aspartate + 2-Oxoglutarate <=> Oxaloacetate + L-Glutamate (R00355, EC 2.6.1.1). Catalysed by aspartate aminotransferase, cytoplasmic: aat2; aspartate aminotransferase, mitochondrial: AAT1.
- Oxaloacetate <=> Phosphoenolpyruvate. ATP + Oxaloacetate <=> ADP + Phosphoenolpyruvate + CO2 (R00341, EC 4.1.1.49). Catalysed by phosphoenolpyruvate carboxykinase (ATP): PCK1 (JDV02_008564).
- Pyruvate <=> Phosphoenolpyruvate. ATP + Pyruvate <=> ADP + Phosphoenolpyruvate (R00200, EC 2.7.1.40). Catalysed by pyruvate kinase: PYK1 (JDV02_010534).
- Pyruvate <=> Acetyl-CoA. Pyruvate + CoA + NAD+ <=> Acetyl-CoA + CO2 + NADH + H+ (R00209, EC 1.2.1.104). Catalysed by pyruvate dehydrogenase E1 component subunit alpha: PDA1 (JDV02_007493); pyruvate dehydrogenase E1 component subunit beta: PDB1 (JDV02_008249); dihydrolipoyl dehydrogenase: LPD1; pyruvate dehydrogenase E2 component (dihydrolipoyllysine-residue acetyltransferase): LAT1 (JDV02_006520).
- Sinapyl alcohol <=> Syringyl lignin (R03919, EC 1.11.1.21). Catalysed by catalase-peroxidase: JDV02_000124.
- 3,4-Dihydroxy-L-phenylalanine <=> Dopamine. 3,4-Dihydroxy-L-phenylalanine <=> Dopamine + CO2 (R02080, EC 4.1.1.28). Catalysed by aromatic-L-amino-acid/L-tryptophan decarboxylase: JDV02_007916.
- Dopamine <=> 3,4-Dihydroxyphenylacetaldehyde. Dopamine + H2O + Oxygen <=> 3,4-Dihydroxyphenylacetaldehyde + Ammonia + Hydrogen peroxide (R04300, EC 1.4.3.21, 1.4.3.4). Catalysed by monoamine oxidase: JDV02_004677, JDV02_004802, JDV02_009142; primary-amine oxidase: JDV02_000415, JDV02_002803, JDV02_010588, AMO1 (JDV02_010712).
- L-Tyrosine <=> 3-(4-Hydroxyphenyl)pyruvate. L-Tyrosine + H2O + Oxygen <=> 3-(4-Hydroxyphenyl)pyruvate + Ammonia + Hydrogen peroxide (R00729, EC 1.4.3.2). Catalysed by L-amino-acid oxidase: JDV02_000349.
- L-Tyrosine <=> 3,4-Dihydroxy-L-phenylalanine. L-Tyrosine + Oxygen <=> 3,4-Dihydroxy-L-phenylalanine + H2O (R00731, EC 1.14.18.1). Catalysed by tyrosinase: JDV02_004516, JDV02_007774, JDV02_009614, JDV02_010762.
- L-Tyrosine <=> 3-(4-Hydroxyphenyl)pyruvate. L-Tyrosine + 2-Oxoglutarate <=> 3-(4-Hydroxyphenyl)pyruvate + L-Glutamate (R00734, EC 2.6.1.1, 2.6.1.5, 2.6.1.57, 2.6.1.9). Catalysed by histidinol-phosphate aminotransferase: HIS5; aromatic amino acid aminotransferase I / 2-aminoadipate transaminase: ARO8_1; aspartate aminotransferase, cytoplasmic: aat2; aspartate aminotransferase, mitochondrial: AAT1.
- L-Tyrosine <=> Tyramine. L-Tyrosine <=> Tyramine + CO2 (R00736, EC 4.1.1.28). Catalysed by aromatic-L-amino-acid/L-tryptophan decarboxylase: JDV02_007916.
- Tyramine <=> Dopamine. Tyramine + Oxygen + NADH + H+ <=> Dopamine + NAD+ + H2O (R02383, EC 1.14.18.1). Catalysed by tyrosinase: JDV02_004516, JDV02_007774, JDV02_009614, JDV02_010762.
- Coniferyl alcohol <=> Guaiacyl lignin (R02596, EC 1.11.1.21). Catalysed by catalase-peroxidase: JDV02_000124.
- 4-Coumaryl alcohol <=> p-Hydroxyphenyl lignin (R04007, EC 1.11.1.21). Catalysed by catalase-peroxidase: JDV02_000124.
- Geranylgeranyl diphosphate <=> all-trans-Hexaprenyl diphosphate. Geranylgeranyl diphosphate + 2 Isopentenyl diphosphate <=> all-trans-Hexaprenyl diphosphate + 2 Diphosphate (R09246, EC 2.5.1.82). Catalysed by hexaprenyl diphosphate synthase: COQ1.
- Dimethylallyl diphosphate <=> tRNA containing 6-isopentenyladenosine. Dimethylallyl diphosphate + tRNA adenine <=> Diphosphate + tRNA containing 6-isopentenyladenosine (R01122, EC 2.5.1.75). Catalysed by tRNA dimethylallyltransferase: tit1 (JDV02_005779).
- Menaquinone <=> Menaquinol. Menaquinone + H+ + NADH <=> Menaquinol + NAD+ (R02964, EC 1.6.5.2). Catalysed by NAD(P)H dehydrogenase (quinone): PST2_1 (JDV02_003295), PST2_2 (JDV02_009487).
- Phylloquinol <=> Phylloquinone. Phylloquinone + NADH + H+ <=> Phylloquinol + NAD+ (R03816, EC 1.6.5.2). Catalysed by NAD(P)H dehydrogenase (quinone): PST2_1, PST2_2.
- Roquefortine D <=> Roquefortine C (R12440, EC 1.-.-.-). Catalysed by gliotoxin/aspirochlorine/mycotoxins biosynthesis cytochrome P450 monooxygenase: JDV02_009520.
- Histidyltryptophyldiketopiperazine <=> Dehydrohistidyltryptophyldiketopiperazine (R12438, EC 1.-.-.-). Catalysed by gliotoxin/aspirochlorine/mycotoxins biosynthesis cytochrome P450 monooxygenase: JDV02_009520.
- L-Glutamate <=> 2-Oxoglutarate. 2 L-Glutamate + NAD+ <=> L-Glutamine + 2-Oxoglutarate + NADH + H+ (R00093, EC 1.4.1.14). Catalysed by glutamate synthase (NADH): GLT1 (JDV02_006427).
- 2-Oxoglutarate <=> (R)-2-Hydroxybutane-1,2,4-tricarboxylate. Acetyl-CoA + H2O + 2-Oxoglutarate <=> (R)-2-Hydroxybutane-1,2,4-tricarboxylate + CoA (R00271, EC 2.3.3.14). Catalysed by homocitrate synthase: LYS21 (JDV02_002478).
- (R)-2-Hydroxybutane-1,2,4-tricarboxylate <=> (Z)-But-1-ene-1,2,4-tricarboxylate. (R)-2-Hydroxybutane-1,2,4-tricarboxylate <=> (Z)-But-1-ene-1,2,4-tricarboxylate + H2O (R03444, EC 4.2.1.-). Catalysed by homoaconitase: ACO2_1 (JDV02_006694).
- 2-Oxoglutarate <=> Succinyl-CoA. 2-Oxoglutarate + CoA + NAD+ <=> Succinyl-CoA + CO2 + NADH + H+ (R08549, EC 1.2.1.105). Catalysed by 2-oxoglutarate dehydrogenase E1 component: KGD1 (JDV02_002673), JDV02_009508; dihydrolipoyl dehydrogenase: LPD1; 2-oxoglutarate dehydrogenase E2 component (dihydrolipoamide succinyltransferase): KGD2 (JDV02_003671), JDV02_009509.
- L-Glutamate <=> L-Glutamyl 5-phosphate. ATP + L-Glutamate <=> ADP + L-Glutamyl 5-phosphate (R00239, EC 2.7.2.11). Catalysed by glutamate 5-kinase: PRO1 (JDV02_000994).
- L-Glutamate <=> N-Acetyl-L-glutamate. Acetyl-CoA + L-Glutamate <=> CoA + N-Acetyl-L-glutamate (R00259, EC 2.3.1.1). Catalysed by amino-acid N-acetyltransferase: ARG2 (JDV02_008002); glutamate N-acetyltransferase / amino-acid N-acetyltransferase: ECM42 (JDV02_005025).
- N-Acetyl-L-glutamate <=> N-Acetyl-L-glutamate 5-phosphate. ATP + N-Acetyl-L-glutamate <=> ADP + N-Acetyl-L-glutamate 5-phosphate (R02649, EC 2.7.2.8). Catalysed by N-acetyl-gamma-glutamyl-phosphate reductase / acetylglutamate kinase: ARG6 (JDV02_000510).
- Uroporphyrinogen I <=> Coproporphyrinogen I. Uroporphyrinogen I <=> Coproporphyrinogen I + 4 CO2 (R04972, EC 4.1.1.37). Catalysed by uroporphyrinogen decarboxylase: HEM12.
- Coproporphyrinogen III <=> Coproporphyrin III. Coproporphyrinogen III + 3 Oxygen <=> Coproporphyrin III + 3 Hydrogen peroxide (R04178, EC 1.3.3.15). Catalysed by protoporphyrinogen/coproporphyrinogen III oxidase: HEM14.
- Heme <=> Heme O. Heme + H2O + trans,trans-Farnesyl diphosphate <=> Heme O + Diphosphate (R07411, EC 2.5.1.141). Catalysed by heme o synthase: COX10 (JDV02_010591).
- Heme O <=> Heme A. Heme O + H2O + 2 Acceptor <=> Heme A + 2 Reduced acceptor (R07412, EC 1.17.99.9). Catalysed by heme a synthase: COX15 (JDV02_008426).
- 3-Phospho-D-glycerate <=> 3-Phospho-D-glyceroyl phosphate. ATP + 3-Phospho-D-glycerate <=> ADP + 3-Phospho-D-glyceroyl phosphate (R01512, EC 2.7.2.3). Catalysed by phosphoglycerate kinase: PGK1 (JDV02_009543).
- 3-Phospho-D-glycerate <=> 3-Phosphonooxypyruvate. 3-Phospho-D-glycerate + NAD+ <=> 3-Phosphonooxypyruvate + NADH + H+ (R01513, EC 1.1.1.95). Catalysed by D-3-phosphoglycerate dehydrogenase / 2-oxoglutarate reductase: JDV02_004563, SER33 (JDV02_005391).
- L-Serine <=> Pyruvate. L-Serine <=> Pyruvate + Ammonia (R00220, EC 4.3.1.17, 4.3.1.19). Catalysed by threonine dehydratase: JDV02_006805, ILV1 (JDV02_009083); L-serine/L-threonine ammonia-lyase: CHA1_1 (JDV02_005230), CHA1_3 (JDV02_008215).
- L-Serine <=> O-Phospho-L-serine. O-Phospho-L-serine + H2O <=> L-Serine + Orthophosphate (R00582, EC 3.1.3.3). Catalysed by phosphoserine phosphatase: SER2 (JDV02_000494).
- O-Phospho-L-serine <=> 3-Phosphonooxypyruvate. O-Phospho-L-serine + 2-Oxoglutarate <=> 3-Phosphonooxypyruvate + L-Glutamate (R04173, EC 2.6.1.52). Catalysed by phosphoserine aminotransferase: SER1 (JDV02_004902).
- L-Serine <=> L-Cysteine. L-Serine + Hydrogen sulfide <=> L-Cysteine + H2O (R00891, EC 4.2.1.22). Catalysed by cystathionine beta-synthase: CYS4 (JDV02_009753).
- L-Serine <=> L-Cystathionine. L-Serine + L-Homocysteine <=> L-Cystathionine + H2O (R01290, EC 4.2.1.22). Catalysed by cystathionine beta-synthase: CYS4.
- L-Cystathionine <=> L-Cysteine. L-Cystathionine + H2O <=> L-Cysteine + Ammonia + 2-Oxobutanoate (R01001, EC 4.4.1.1). Catalysed by cystathionine gamma-lyase: CYS3 (JDV02_001607).
- L-Cystathionine <=> L-Homocysteine. L-Cystathionine + H2O <=> L-Homocysteine + Ammonia + Pyruvate (R01286, EC 4.4.1.13). Catalysed by cysteine-S-conjugate beta-lyase: STR3 (JDV02_008010).
- 2-Oxo-5-methylthiopentanoic acid <=> Homomethionine. 2-Oxo-5-methylthiopentanoic acid + L-Amino acid <=> Homomethionine + 2-Oxo acid (R08622, EC 2.6.1.-). Catalysed by branched-chain amino acid aminotransferase: JDV02_002877, JDV02_003511, BAT2, JDV02_007274.
- L-Homocysteine <=> L-Methionine. 5-Methyltetrahydropteroyltri-L-glutamate + L-Homocysteine <=> Tetrahydropteroyltri-L-glutamate + L-Methionine (R04405, EC 2.1.1.14). Catalysed by 5-methyltetrahydropteroyltriglutamate--homocysteine methyltransferase: MET6 (JDV02_006004).
- L-Homocysteine <=> L-Methionine. S-Methyl-L-methionine + L-Homocysteine <=> 2 L-Methionine (R11063, EC 2.1.1.10). Catalysed by homocysteine S-methyltransferase: SAM4 (JDV02_000398).
- 2-Phospho-D-glycerate <=> Phosphoenolpyruvate. 2-Phospho-D-glycerate <=> Phosphoenolpyruvate + H2O (R00658, EC 4.2.1.11). Catalysed by enolase 1/2/3: ENO1 (JDV02_001804).
- 2-Phospho-D-glycerate <=> 3-Phospho-D-glycerate (R01518, EC 5.4.2.12). Catalysed by 2,3-bisphosphoglycerate-independent phosphoglycerate mutase: JDV02_003855.
- Ammonia <=> L-Glutamine. L-Glutamine + H2O <=> L-Glutamate + Ammonia (R00256, EC 6.3.5.5). Catalysed by carbamoyl-phosphate synthase large subunit: CPA2; carbamoyl-phosphate synthase small subunit: CPA1; carbamoyl-phosphate synthase / aspartate carbamoyltransferase: URA2.
- L-Proline <=> (S)-1-Pyrroline-5-carboxylate. L-Proline + NAD+ <=> (S)-1-Pyrroline-5-carboxylate + NADH + H+ (R01248, EC 1.5.1.2). Catalysed by pyrroline-5-carboxylate reductase: PRO3 (JDV02_000821), JDV02_004117.
- L-Proline <=> (S)-1-Pyrroline-5-carboxylate. L-Proline + NADP+ <=> (S)-1-Pyrroline-5-carboxylate + NADPH + H+ (R01251, EC 1.5.1.2). Catalysed by pyrroline-5-carboxylate reductase: PRO3, JDV02_004117.
- ATP + Glycerol <=> ADP + sn-Glycerol 3-phosphate (R00847, EC 2.7.1.30). Catalysed by glycerol kinase: GUT1_1 (JDV02_004636), GUT1_2 (JDV02_006940).
- Links sn-Glycerol 3-phosphate and Glycerol. sn-Glycerol 3-phosphate + H2O <=> Glycerol + Orthophosphate (R00841, EC 3.1.3.21). Catalysed by glycerol-1-phosphatase: GPP1 (JDV02_001183).
- ATP + Glycerone <=> ADP + Glycerone phosphate (R01011, EC 2.7.1.29). Catalysed by triose/dihydroxyacetone kinase / FAD-AMP lyase (cyclizing): JDV02_002356, dak1 (JDV02_005068), JDV02_009403.
- ADP <=> ATP. ATP + H2O <=> ADP + Orthophosphate (R00086, EC 3.6.1.5). Catalysed by Golgi apyrase: YND1 (JDV02_006476).
- Links 1-Acylglycerol and Glycerol. 1-Acylglycerol + H2O <=> Glycerol + Fatty acid (R01351, EC 3.1.1.23). Catalysed by acylglycerol lipase: JDV02_010191; acylglycerol lipase: JDV02_005100.
- Links D-Glyceraldehyde and D-Glycerate. D-Glyceraldehyde + NAD+ + H2O <=> D-Glycerate + NADH + H+ (R01752, EC 1.2.1.3). Catalysed by aldehyde dehydrogenase (NAD+): JDV02_000098, JDV02_002801, ALD5, ALD2_1, ALD2_3.
- Links Glycerol and Glycerone. Glycerol + NADP+ <=> Glycerone + NADPH + H+ (R01039, EC 1.1.1.156). Catalysed by glycerol 2-dehydrogenase (NADP+): JDV02_002180.
- Links Triacylglycerol and 1,2-Diacyl-sn-glycerol. Triacylglycerol + H2O <=> 1,2-Diacyl-sn-glycerol + Fatty acid (R02250, EC 3.1.1.3). Catalysed by triacylglycerol lipase: TGL2 (JDV02_002193); TAG lipase / steryl ester hydrolase / phospholipase A2 / LPA acyltransferase: TGL5 (JDV02_010569); TAG lipase / lysophosphatidylethanolamine acyltransferase: TGL3 (JDV02_001457); lipase ATG15: ATG15 (JDV02_002743).
- 1,2-Diacyl-sn-glycerol <=> Phosphatidate. Phosphatidate + H2O <=> 1,2-Diacyl-sn-glycerol + Orthophosphate (R02239, EC 3.1.3.4). Catalysed by phosphatidate phosphatase LPIN: ned1 (JDV02_009317); diacylglycerol diphosphate phosphatase / phosphatidate phosphatase: JDV02_004222, JDV02_004279.
- CDP-diacylglycerol <=> Phosphatidylserine. CDP-diacylglycerol + L-Serine <=> CMP + Phosphatidylserine (R01800, EC 2.7.8.8). Catalysed by CDP-diacylglycerol---serine O-phosphatidyltransferase: CHO1 (JDV02_003715).
- Phosphatidylserine <=> Phosphatidylethanolamine. Phosphatidylserine <=> Phosphatidylethanolamine + CO2 (R02055, EC 4.1.1.65). Catalysed by phosphatidylserine decarboxylase: PSD2 (JDV02_002207), JDV02_005242, JDV02_008377, PSD1 (JDV02_010175).
- Phosphatidylethanolamine <=> Phosphatidate. Phosphatidylethanolamine + H2O <=> Ethanolamine + Phosphatidate (R02051, EC 3.1.4.4). Catalysed by phospholipase D1/2: SPO14 (JDV02_002320), JDV02_007957.
- Phosphatidate <=> CDP-diacylglycerol. CTP + Phosphatidate <=> Diphosphate + CDP-diacylglycerol (R01799, EC 2.7.7.41). Catalysed by phosphatidate cytidylyltransferase: CDS1 (JDV02_006611).
- Phosphatidylcholine <=> Phosphatidate. Phosphatidylcholine + H2O <=> Phosphatidate + Choline (R01310, EC 3.1.4.4). Catalysed by phospholipase D1/2: SPO14, JDV02_007957.
- Phosphatidate <=> 1-Acyl-sn-glycerol 3-phosphate. Phosphatidate + CoA <=> 1-Acyl-sn-glycerol 3-phosphate + Acyl-CoA (R02241, EC 2.3.1.51). Catalysed by lysophosphatidate acyltransferase: SLC1 (JDV02_000668); lysophospholipid acyltransferase: ale1 (JDV02_002704); TAG lipase / steryl ester hydrolase / phospholipase A2 / LPA acyltransferase: TGL5; 1-acylglycerol-3-phosphate O-acyltransferase: vps66 (JDV02_004202).
- Phosphatidylcholine <=> 1,2-Diacyl-sn-glycerol. Phosphatidylcholine + H2O <=> 1,2-Diacyl-sn-glycerol + Choline phosphate (R01312, EC 3.1.4.3). Catalysed by phospholipase C: JDV02_001971, JDV02_005568, JDV02_008333, JDV02_009617.
- Links 1,2-Diacyl-sn-glycerol and Triacylglycerol. Phospholipid + 1,2-Diacyl-sn-glycerol <=> Lysophospholipid + Triacylglycerol (R05333, EC 2.3.1.158). Catalysed by phospholipid:diacylglycerol acyltransferase: LRO1 (JDV02_003712).
- Links Triacylglycerol and 1,2-Diacyl-sn-glycerol. Triacylglycerol + CoA <=> 1,2-Diacyl-sn-glycerol + Acyl-CoA (R02251, EC 2.3.1.20). Catalysed by diacylglycerol O-acyltransferase 1: JDV02_000724.
- 1,2-Diacyl-sn-glycerol <=> Phosphatidate. CTP + 1,2-Diacyl-sn-glycerol <=> CDP + Phosphatidate (R09944, EC 2.7.1.174). Catalysed by diacylglycerol kinase (CTP): DGK1 (JDV02_006035).
- Phosphatidylcholine <=> (9Z,12Z,15Z)-Octadecatrienoic acid. Phosphatidylcholine + H2O <=> 1-Acyl-sn-glycero-3-phosphocholine + (9Z,12Z,15Z)-Octadecatrienoic acid (R07859, EC 3.1.1.4). Catalysed by TAG lipase / steryl ester hydrolase / phospholipase A2 / LPA acyltransferase: TGL5; cytosolic phospholipase A2: JDV02_007968.
- Phosphatidylethanolamine <=> 1,2-Diacyl-sn-glycerol. Phosphatidylethanolamine + H2O <=> 1,2-Diacyl-sn-glycerol + Ethanolamine phosphate (R02052, EC 3.1.4.3). Catalysed by phospholipase C: JDV02_001971, JDV02_005568, JDV02_008333, JDV02_009617.
- Phosphatidylethanolamine <=> Phosphatidyl-N-methylethanolamine. S-Adenosyl-L-methionine + Phosphatidylethanolamine <=> S-Adenosyl-L-homocysteine + Phosphatidyl-N-methylethanolamine (R02056, EC 2.1.1.17). Catalysed by phosphatidylethanolamine/phosphatidyl-N-methylethanolamine N-methyltransferase: OPI3 (JDV02_008469); phosphatidylethanolamine N-methyltransferase: CHO2 (JDV02_007587).
- Phosphatidyl-N-methylethanolamine <=> Phosphatidyl-N-dimethylethanolamine. S-Adenosyl-L-methionine + Phosphatidyl-N-methylethanolamine <=> S-Adenosyl-L-homocysteine + Phosphatidyl-N-dimethylethanolamine (R03424, EC 2.1.1.71). Catalysed by phosphatidylethanolamine/phosphatidyl-N-methylethanolamine N-methyltransferase: OPI3.
- Phosphatidyl-N-dimethylethanolamine <=> Phosphatidylcholine. S-Adenosyl-L-methionine + Phosphatidyl-N-dimethylethanolamine <=> S-Adenosyl-L-homocysteine + Phosphatidylcholine (R01320, EC 2.1.1.71). Catalysed by phosphatidylethanolamine/phosphatidyl-N-methylethanolamine N-methyltransferase: OPI3.
- Phosphatidylethanolamine <=> 1,2-Diacyl-sn-glycerol. CDP-ethanolamine + 1,2-Diacyl-sn-glycerol <=> CMP + Phosphatidylethanolamine (R02057, EC 2.7.8.1). Catalysed by ethanolaminephosphotransferase: JDV02_008998, EPT1 (JDV02_009970).
- ADP <=> ATP. ATP + NDP <=> ADP + Nucleoside triphosphate (R00331, EC 2.7.4.6). Catalysed by nucleoside-diphosphate kinase: ndk1 (JDV02_004864).
- L-Ornithine <=> L-Glutamate 5-semialdehyde. L-Ornithine + 2-Oxoglutarate <=> L-Glutamate 5-semialdehyde + L-Glutamate (R00667, EC 2.6.1.13). Catalysed by ornithine--oxo-acid transaminase: CAR2 (JDV02_007382).
- L-Glutamate 5-semialdehyde <=> L-Glutamyl 5-phosphate. L-Glutamate 5-semialdehyde + Orthophosphate + NADP+ <=> L-Glutamyl 5-phosphate + NADPH + H+ (R03313, EC 1.2.1.41). Catalysed by glutamate-5-semialdehyde dehydrogenase: PRO2 (JDV02_006802).
- N-Acetyl-L-glutamate 5-semialdehyde <=> N-Acetyl-L-glutamate 5-phosphate. N-Acetyl-L-glutamate 5-semialdehyde + Orthophosphate + NADP+ <=> N-Acetyl-L-glutamate 5-phosphate + NADPH + H+ (R03443, EC 1.2.1.38). Catalysed by N-acetyl-gamma-glutamyl-phosphate reductase / acetylglutamate kinase: ARG6.
- L-Ornithine <=> Putrescine. L-Ornithine <=> Putrescine + CO2 (R00670, EC 4.1.1.17). Catalysed by ornithine decarboxylase: SPE1 (JDV02_005822).
- N-Methylputrescine <=> 1-Methylpyrrolinium. N-Methylputrescine + Oxygen + H+ <=> 1-Methylpyrrolinium + Hydrogen peroxide + Ammonia (R04027, EC 1.4.3.21). Catalysed by primary-amine oxidase: JDV02_000415, JDV02_002803, JDV02_010588, AMO1.
- S-Adenosylmethioninamine + Putrescine <=> Spermidine. S-Adenosylmethioninamine + Putrescine <=> 5'-Methylthioadenosine + Spermidine (R01920, EC 2.5.1.16). Catalysed by spermidine synthase: SPE3 (JDV02_002297).
- sn-Glycerol 3-phosphate <=> Glycerone phosphate. sn-Glycerol 3-phosphate + NAD+ <=> Glycerone phosphate + NADH + H+ (R00842, EC 1.1.1.8). Catalysed by glycerol-3-phosphate dehydrogenase (NAD+): GPD1_1 (JDV02_003317).
- sn-Glycerol 3-phosphate <=> Glycerone phosphate. sn-Glycerol 3-phosphate + FAD <=> Glycerone phosphate + FADH2 (R00848, EC 1.1.5.3). Catalysed by glycerol-3-phosphate dehydrogenase: GUT2_1 (JDV02_002687), GUT2_2 (JDV02_006938).
- sn-Glycerol 3-phosphate <=> 1-Acyl-sn-glycerol 3-phosphate. sn-Glycerol 3-phosphate + Acyl-CoA <=> 1-Acyl-sn-glycerol 3-phosphate + CoA (R00851, EC 2.3.1.15). Catalysed by glycerol-3-phosphate O-acyltransferase / dihydroxyacetone phosphate acyltransferase: SCT1 (JDV02_008417).
- D-Ribulose 5-phosphate <=> D-Xylulose 5-phosphate (R01529, EC 5.1.3.1). Catalysed by ribulose-phosphate 3-epimerase: RPE1 (JDV02_007159).
